AGORA2 Escherichia coli KTE226: Galactose metabolism
Organism: Escherichia coli KTE226
15 reactions and 25 genes.

1. galactose-6-phosphate isomerase (GAL6PI), EC 5.3.1.26
   6-Phospho-D-galactose <=> D-Tagatose 6-phosphate  (cytosol)
   Genes: A17Q_RS22730 or WP_000151731.1

2. Galactitol-1-phosphate dehydrogenase (GLTPD), EC 1.1.1.251
   Galactitol 1-phosphate + NAD+ <=> H+ + NADH + D-Tagatose 6-phosphate  (cytosol)
   Genes: (WP_000844230.1 or A17Q_RS09355) or (WP_000844230.1 or A17Q_RS09355)

3. galactonate dehydratase (GALCTND), EC 4.2.1.6
   D-Galactonate => 2-Dehydro-3-deoxy-D-galactonate + H2O  (cytosol)
   Genes: A17Q_RS01020 or A17Q_RS01020

4. 2-dehydro-3-deoxygalactonokinase (DDGALK), EC 2.7.1.58
   2-Dehydro-3-deoxy-D-galactonate + ATP => 2-Dehydro-3-deoxy-D-galactonate 6-phosphate + ADP + H+  (cytosol)
   Genes: A17Q_RS01010 or A17Q_RS00245

5. 2-dehydro-3-deoxy-6-phosphogalactonate aldolase (DDPGALA), EC 4.1.2.21
   2-Dehydro-3-deoxy-D-galactonate 6-phosphate <=> Glyceraldehyde 3-phosphate + Pyruvate  (cytosol)
   Genes: (A17Q_RS00250 or A17Q_RS01015) or A17Q_RS04230

6. Tagatose-bisphosphate aldolase (TGBPA), EC 4.1.2.40
   D-Tagatose 1,6-biphosphate <=> Dihydroxyacetone phosphate + Glyceraldehyde 3-phosphate  (cytosol)
   Genes: A17Q_RS03870

7. galactitol-1-phosphate:NAD+ oxidoreductase (GTLPOR)
   Galactitol 1-phosphate + NAD+ <=> L-Tagatose 6-phosphate + NADH  (cytosol)
   Genes: WP_000844230.1 or A17Q_RS09355

8. 3-Ketolactose galactohydrolase (KLGH)
   3-Ketolactose + H2O <=> 3-Keto-beta-D-galactose + beta D-glucose  (cytosol)
   Genes: WP_000177874.1 or A17Q_RS18430

9. b-galactosidase (LACZ), EC 3.2.1.23
   H2O + Lactose => D-Galactose + D-glucose  (cytosol)
   Genes: (A17Q_RS18430 or WP_000177874.1) or (WP_000177874.1 or A17Q_RS18430)

10. Galactokinase (GALK), EC 2.7.1.6
   ATP + D-Galactose => ADP + D-galactopyranose 1-phosphate + H+  (cytosol)
   Genes: A17Q_RS16770 or WP_000053414.1

11. Galactose-1-Phosphate Uridylyltransferase (GALT), EC 2.7.7.10, 2.7.7.64
   D-galactopyranose 1-phosphate + H+ + UTP <=> Diphosphate + UDP-D-galactose(2-)  (cytosol)
   Genes: WP_000191503.1 or A17Q_RS16765

12. UDPglucose 4-Epimerase (UDPG4E), EC 5.1.3.2
   UDPglucose <=> UDP-D-galactose(2-)  (cytosol)
   Genes: WP_001265443.1 or A17Q_RS09615 or A17Q_RS16760

13. UDPglucose-Hexose-1-Phosphate Uridylyltransferase (UGLT), EC 2.7.7.12
   D-galactopyranose 1-phosphate + UDPglucose <=> D-Glucose 1-phosphate + UDP-D-galactose(2-)  (cytosol)

14. UTP-Glucose-1-Phosphate Uridylyltransferase (GALU), EC 2.7.7.9
   D-Glucose 1-phosphate + H+ + UTP <=> Diphosphate + UDPglucose  (cytosol)
   Genes: A17Q_RS13750 or A17Q_RS09585 or WP_000718995.1 or WP_000183060.1

15. 1,4-Lactone hydroxyacylhydrolase (LHAH)
   1,4-Lactone + H2O <=> 4-Hydroxyacid + H+  (cytosol)
   Genes: WP_000635528.1